# Degradation of aromatic compounds - Rhodoblastus sp. SSC7
KEGG pathway rhj01220
Organism: Rhodoblastus sp. SSC7 (Prokaryotes > Bacteria > Alphaproteobacteria > Rhodoblastus)
Projected from a reference pathway through KEGG orthologs, so not all of it need apply to this organism.
Only part of this genome's gene assignments is listed here.
Class: Pathway map

Microorganisms are known to be capable of degrading diverse chemical substances including man-made chemicals in the environment that are mostly aromatic compounds. This diagram illustrates combination patterns of reaction modules for biodegradation of aromatic compounds, consisting of three main types of ring dihydroxylation modules, followed by meta- or ortho-cleavage modules, together with an optional preprocessing module for converting methyl group to carboxyl group on the aromatic ring.

## Reactions
- 2-Oxo-2,3-dihydrofuran-5-acetate => 3-Oxoadipate. 2-Oxo-2,3-dihydrofuran-5-acetate + H2O <=> 3-Oxoadipate (R02991, EC 3.1.1.24). Catalysed by 3-oxoadipate enol-lactonase: pcaD (HZY79_09905).
- Phenol => 4-Hydroxybenzoate. 4-Hydroxybenzoate <=> Phenol + CO2 (R01238, EC 4.1.1.61). Catalysed by flavin prenyltransferase: HZY79_12075.
